Pathway: Bacterial secretion system - Pseudomonas aeruginosa c7447m
KEGG pathway paec03070
Organism: Pseudomonas aeruginosa c7447m (Prokaryotes > Bacteria > other Gammaproteobacteria > Pseudomonas)
Genes are placed on KEGG's reference pathway by orthology. The organism may not use every step.
Class: Environmental Information Processing > Membrane transport

Gram-negative bacteria secrete a wide range of proteins whose functions include biogenesis of organelles, such as pilli and flagella, nutrient acquisition, virulence, and efflux of drugs and other toxins. Six distinct secretion systems have been shown to mediate protein export through the inner and outer membranes of Gram-negative bacteria. These pathways are highly conserved throughout the Gram-negative bacterial species. In Gram-positive bacteria, secreted proteins are commonly translocated across the single membrane by the Sec pathway or the two-arginine (Tat) pathway.

[Genes]
- M802_4274: outer membrane efflux family protein [K12340]
- M802_4741: outer membrane efflux family protein [K12340]
- M802_5144: type I secretion outer membrane, TolC family protein [K12340]
- eprI (M802_1763): type III secretion apparatus needle protein [K03221]
- M802_1740: type III secretion YscO family protein [K04056]
- M802_1739: type III secretion system needle length determinant [K04057]
- M802_1745: type III secretion protein, YscX family [K04059]
- M802_1760: type III secretion outer membrane pore, YscC/HrcC family [K03219]
- M802_1742: type III secretion regulator YopN/LcrE/InvE/MxiC [K04058]
- M802_1767: type III secretion apparatus lipoprotein, YscJ/HrcJ family [K03222]
- epaP (M802_1737): type III secretion apparatus protein, YscR/HrcR family [K03226]
- M802_1736: type III secretion, HrpO family protein [K03227]
- epaR (M802_1735): type III secretion apparatus protein SpaR/YscT/HrcT [K03228]
- yscU (M802_1734): yscU [K03229]
- M802_1747: type III secretion, HrcV family protein [K03230]
- M802_1741: type III secretion apparatus H+-transporting two-sector ATPase [K03224; EC 7.4.2.8]
- epaO (M802_1738): type III secretion apparatus protein, YscQ/HrcQ family [K03225]
- M802_1769: type III secretion apparatus protein, HrpE/YscL family [K03223]
- M802_1420: bacterial type II and III secretion system family protein [K02453]
- gspD (M802_1925): type II secretion system protein D [K02453]
- gspD (M802_3212): type II secretion system protein D [K02453]
- gspD (M802_703): type II secretion system protein D [K02453]
- M802_1924: type IV pilus biogenesis family protein [K02452]
- xcpP (M802_3211): general secretion pathway protein N [K02452]
- M802_696: type IV pilus biogenesis family protein [K02452]
- M802_2754: type II secretion system (T2SS), F family protein [K02455]
- gspF (M802_3209): type II secretion system protein F [K02455]
- gspF (M802_705): type II secretion system protein F [K02455]
- M802_2752: hypothetical protein [K02456]
- gspG (M802_2753): type II secretion system protein G [K02456]
- gspG (M802_3208): type II secretion system protein G [K02456]
- gspG (M802_698): type II secretion system protein G [K02456]
- gspH (M802_3207): type II secretion system protein H [K02457]
- gspH (M802_695): type II secretion system protein H [K02457]
- M802_2751: hypothetical protein [K02458]
- gspI (M802_3206): type II secretion system protein I [K02458]
- gspI (M802_697): type II secretion system protein I [K02458]
- M802_2750: type II secretion system (T2SS), J family protein [K02459]
- gspJ (M802_3205): type II secretion system protein J [K02459]
- M802_694: hypothetical protein [K02459]
- M802_3204: type II secretion system (T2SS), K family protein [K02460]
- M802_699: type II secretion system (T2SS), K family protein [K02460]
- gspL (M802_3203): type II secretion system protein L [K02461]
- M802_3202: type II secretion system (T2SS), M family protein [K02462]
- M802_702: type II secretion system (T2SS), M family protein [K02462]
- M802_2755: type II/IV secretion system family protein [K02454; EC 7.4.2.8]
- gspE (M802_3210): type II secretion system protein E [K02454; EC 7.4.2.8]
- M802_5386: hypothetical protein [K02454; EC 7.4.2.8]
- gspE (M802_704): type II secretion system protein E [K02454; EC 7.4.2.8]
- secD (M802_3944): export membrane protein SecD [K03072]
- secF (M802_3943): export membrane protein SecF [K03074]
- secY (M802_4373): preprotein translocase, SecY subunit [K03076]
- yajC (M802_3945): preprotein translocase, YajC subunit [K03210]
- yidC (M802_5753): membrane protein insertase [K03217]
- secA (M802_4546): preprotein translocase, SecA subunit [K03070; EC 7.4.2.8]
- ftsY (M802_382): signal recognition particle-docking protein FtsY [K03110]
- secB (M802_5299): protein-export chaperone SecB [K03071]
- ffh (M802_3867): signal recognition particle protein [K03106; EC 3.6.5.4]
- tatA (M802_5239): twin arginine-targeting translocase, TatA/E family protein [K03116]
- tatB (M802_5240): twin arginine-targeting protein translocase TatB [K03117]
- tatC (M802_5241): twin arginine-targeting protein translocase TatC [K03118]
- M802_101: Rhs element Vgr family protein [K11904]
- M802_2443: Rhs element Vgr family protein [K11904]
- M802_267: Rhs element Vgr family protein [K11904]
- M802_2764: Rhs element Vgr family protein [K11904]
- M802_3409: Rhs element Vgr family protein [K11904]
- M802_3608: Rhs element Vgr family protein [K11904]
- M802_5261: Rhs element Vgr family protein [K11904]
- M802_5444: Rhs element Vgr family protein [K11904]
- M802_97: Rhs element Vgr family protein [K11904]
- hcpC (M802_1551): major exported protein [K11903]
- M802_2438: hypothetical protein [K11903]
- hcpC (M802_268): major exported protein [K11903]
- hcpC (M802_5445): major exported protein [K11903]
- hcp1 (M802_91): protein hcp1 [K11903]
- M802_1709: type VI secretion lipofamily protein [K11906]
- M802_86: type VI secretion lipofamily protein [K11906]
- M802_1712: intracellular multiplication and macrophage-killing family protein [K11891]
- M802_2432: hypothetical protein [K11891]
- M802_83: intracellular multiplication and macrophage-killing family protein [K11891]
- M802_1711: type IV/VI secretion system, DotU family domain protein [K11892]
- M802_2433: type IV/VI secretion system, DotU family domain protein [K11892]
- M802_84: type VI secretion system OmpA/MotB family protein [K11892]
- clpV (M802_1705): type VI secretion ATPase, ClpV1 family [K11907]
- clpV (M802_2442): type VI secretion ATPase, ClpV1 family [K11907]
- clpV (M802_96): type VI secretion ATPase, ClpV1 family [K11907]
- M802_80: phosphotransferase enzyme family protein [K11912; EC 2.7.11.1]
- M802_87: FHA domain protein [K11913]
- M802_1713: stage II sporulation E family protein [K11915; EC 3.1.3.16]
- M802_81: stage II sporulation E family protein [K11915; EC 3.1.3.16]

[Compounds on the reference map, across all species]
ATP
